Sphingolipid metabolism in Saccharomyces cerevisiae S288C
Subsystem of Results_151012_glucose_0.25_iMM904_NADcorrected_1127_FTHFLm_YPD (tlawrence3/Tasmanian-Devil), a genome-scale metabolic model of Saccharomyces cerevisiae S288C. It holds 12 reactions and 2 genes.
The model file names no subsystems; reactions are grouped by the subsystem or pathway that their identifiers have in BiGG, VMH, KEGG or MetaCyc, so a group may be only a fragment of its pathway.

reaction | equation | compartment | EC | gene rule | PMID
Inositol phosphorylceramide  ceramide 1  24C  phospholipase C | H2O + 0.01 Inositol phosphorylceramide ceramide 1 24C yeast specific => Ceramide 1 Sphinganinen C240 + H + 1D myo Inositol 1 phosphate | cytosol | - | ISC1 | -
Inositol phosphorylceramide synthase  ceramide 1  24C   yeast specific | Ceramide 1 Sphinganinen C240 + 0.01 phosphatidyl 1D myo inositol yeast specific => 0.01 1 2 Diacylglycerol yeast specific + 0.01 Inositol phosphorylceramide ceramide 1 24C yeast specific | cytosol | - | AUR1 | -
Inositol phosphorylceramide  ceramide 1  26C  phospholipase C | H2O + 0.01 Inositol phosphorylceramide ceramide 1 26C yeast specific => Ceramide 1 Sphinganinen C260 + H + 1D myo Inositol 1 phosphate | cytosol | - | ISC1 | -
Inositol phosphorylceramide synthase  ceramide 1  26C   yeast specific | Ceramide 1 Sphinganinen C260 + 0.01 phosphatidyl 1D myo inositol yeast specific => 0.01 1 2 Diacylglycerol yeast specific + 0.01 Inositol phosphorylceramide ceramide 1 26C yeast specific | cytosol | - | AUR1 | -
Inositol phosphorylceramide  ceramide 2  24C  phospholipase C | H2O + 0.01 Inositol phosphorylceramide ceramide 2 24C yeast specific => Ceramide 2 Phytosphingosinen C240 + H + 1D myo Inositol 1 phosphate | cytosol | - | ISC1 | -
Inositol phosphorylceramide synthase  ceramide 2  24C   yeast specific | Ceramide 2 Phytosphingosinen C240 + 0.01 phosphatidyl 1D myo inositol yeast specific => 0.01 1 2 Diacylglycerol yeast specific + 0.01 Inositol phosphorylceramide ceramide 2 24C yeast specific | cytosol | - | AUR1 | -
Inositol phosphorylceramide  ceramide 2  26C  phospholipase C | H2O + 0.01 Inositol phosphorylceramide ceramide 2 26C yeast specific => Ceramide 2 Phytosphingosinen C260 + H + 1D myo Inositol 1 phosphate | cytosol | - | ISC1 | -
Inositol phosphoryceramide synthase  ceramide 2  26C   yeast specific | Ceramide 2 Phytosphingosinen C260 + 0.01 phosphatidyl 1D myo inositol yeast specific => 0.01 1 2 Diacylglycerol yeast specific + 0.01 Inositol phosphorylceramide ceramide 2 26C yeast specific | cytosol | - | AUR1 | -
Inositol phosphorylceramide  ceramide 3  24C  phospholipase C | H2O + 0.01 Inositol phosphorylceramide ceramide 3 24C yeast specific => Ceramide 3 Phytosphingosinen C240OH + H + 1D myo Inositol 1 phosphate | cytosol | - | ISC1 | -
Inositol phosphorylceramide synthase  ceramide 3  24C   yeast specific | Ceramide 3 Phytosphingosinen C240OH + 0.01 phosphatidyl 1D myo inositol yeast specific => 0.01 1 2 Diacylglycerol yeast specific + 0.01 Inositol phosphorylceramide ceramide 3 24C yeast specific | cytosol | - | AUR1 | -
Inositol phosphorylceramide  ceramide 3  26C  phospholipase C | H2O + 0.01 Inositol phosphorylceramide ceramide 3 26C yeast specific => Ceramide 3 Phytosphingosinen C260OH + H + 1D myo Inositol 1 phosphate | cytosol | - | ISC1 | -
Inositol phosphorylceramide synthase  ceramide 3  26C   yeast specific | Ceramide 3 Phytosphingosinen C260OH + 0.01 phosphatidyl 1D myo inositol yeast specific => 0.01 1 2 Diacylglycerol yeast specific + 0.01 Inositol phosphorylceramide ceramide 3 26C yeast specific | cytosol | - | AUR1 | -

Genes: ISC1, AUR1